Propanoate metabolism in Bacteroides sp. 43_108
Subsystem of 1896974.0 (lanl/friendlyNets), a genome-scale metabolic model of Bacteroides sp. 43_108. It holds 7 reactions and 10 genes.
The model file names no subsystems; reactions are grouped by the subsystem or pathway that their identifiers have in BiGG, VMH, KEGG or MetaCyc, so a group may be only a fragment of its pathway.

- D-methylmalonyl-CoA + H+ => Propionyl-CoA + CO2 in the cytosol. (S)-methylmalonyl-CoA carboxy-lyase (propanoyl-CoA-forming) (EC 4.1.1.41, 4.1.1.94, 7.2.4.3), encoded by OKZ23861.1 or OKZ23858.1.
- CoA + 2-Oxobutyrate <=> Formate + Propionyl-CoA in the cytosol. propanoyl-CoA:formate C-propanoyltransferase (EC 2.3.1.-, 2.3.1.54), encoded by OKZ11203.1 or OKZ17259.1.
- Phosphate + Propionyl-CoA <=> Propionyl phosphate + CoA in the cytosol. propanoyl-CoA:phosphate propanoyltransferase (EC 2.3.1.-, 2.3.1.222, 2.3.1.8), encoded by OKZ27007.1.
- Propionyladenylate + CoA => AMP + H+ + Propionyl-CoA in the cytosol. Propionyladenylate:CoA propionyltransferase (EC 6.2.1.1, 6.2.1.17), encoded by OKZ20313.1.
- 1,2-Propanediol + NAD <=> L-Lactaldehyde + NADH + H+ in the cytosol. Propane-1,2-diol:NAD+ oxidoreductase (EC 1.1.1.77), encoded by OKZ26520.1.
- 2-Oxopropanal + NADPH + H+ <=> Acetol + NADP in the cytosol. aldose reductase (methylglyoxal) (EC 1.1.1.-), encoded by OKZ17935.1 or OKZ26144.1.
- Propanal + NADH + H+ <=> Optal + NAD in the cytosol. Propane-1,3-diol:NAD+ 1-oxidoreductase (EC 1.1.1.1, 1.1.1.202), encoded by OKZ11821.1.